KBase model GCF_000022325.1, a genome-scale metabolic model of Caldicellulosiruptor bescii DSM 6725: subsystems with one or two reactions
The model file names no subsystems; reactions are grouped by the subsystem or pathway that their identifiers have in BiGG, VMH, KEGG or MetaCyc, so a group may be only a fragment of its pathway.

Cysteine Metabolism
- H2O + ATP + GTP + Sulfate <-> Phosphate + PPi + GDP + H+ + APS in the cytosol. Sulfate adenyltransferase, encoded by ATHE_RS05970 and cysD.
- H2S2O3 + O-Acetyl-L-serine + trdrd -> Acetate + H+ + Sulfite + L-Cysteine + trdox in the cytosol. O3-acetyl-L-serine:thiosulfate 2-amino-2-carboxyethyltransferase (reducing, L-cysteine-forming) (EC 2.5.1.47, 2.5.1.49), encoded by cysK.

Methane metabolism
- ATP + D-fructose-6-phosphate <-> ADP + H+ + D-fructose-1,6-bisphosphate in the cytosol. ATP:D-fructose-6-phosphate 1-phosphotransferase (EC 2.7.1.11), encoded by pfkA and ATHE_RS09170.
- D-fructose-1,6-bisphosphate <-> Glycerone-phosphate + Glyceraldehyde3-phosphate in the cytosol. D-fructose-1,6-bisphosphate D-glyceraldehyde-3-phosphate-lyase (glycerone-phosphate-forming) (EC 4.1.2.13), encoded by ATHE_RS12035 and ATHE_RS10030 and fba.

Phenylalanine metabolism
- H2O + H+ + 2-Phenylacetamide <-> NH3 + PACT in the cytosol. 2-phenylacetamide amidohydrolase (EC 3.5.1.4), encoded by ATHE_RS03130.
- 2-Oxoglutarate + L-Phenylalanine <-> L-Glutamate + Phenylpyruvate in the cytosol. L-Phenylalanine:2-oxoglutarate aminotransferase (EC 2.6.1.1, 2.6.1.5, 2.6.1.57), encoded by hisC.

Alternate Carbon Metabolism
- H2O + LACT <-> D-Glucose + Galactose in the cytosol. Lactose galactohydrolase (EC 3.2.1.108, 3.2.1.23), encoded by ATHE_RS09665 and ATHE_RS04290.

Tyrosine metabolism
- 2-Hydroxyhepta-2,4-dienedioate -> 2-Oxohept-3-enedioate in the cytosol. rxn02885 (EC 5.3.2.M1, 5.3.3.-), encoded by ATHE_RS04100.

Nitrogen metabolism
- 3 NADH + 5 H+ + Nitrite -> 2 H2O + 3 NAD + NH3 in the cytosol. ammonium-hydroxide:NADP+ oxidoreductase (EC 1.6.6.-, 1.7.1.15, 1.7.1.4), encoded by ATHE_RS11880 or ATHE_RS11875 or ATHE_RS07160.
- 3 NADPH + 5 H+ + Nitrite -> 2 H2O + 3 NADP + NH3 in the cytosol. Nitrite reductase (NAD(P)H) (EC 1.7.1.4), encoded by ATHE_RS07160 or ATHE_RS11880 or ATHE_RS11875.

Taurine and hypotaurine metabolism
- ATP + Acetate <-> ADP + Acetylphosphate in the cytosol. ATP:acetate phosphotransferase (EC 2.7.2.1, 2.7.2.15), encoded by ATHE_RS07445.
- Phosphate + Acetyl-CoA <-> CoA + Acetylphosphate in the cytosol. acetyl-CoA:phosphate acetyltransferase (EC 2.3.1.8), encoded by pta.

Transport, Vacuolar
- H2O [cytosol] -> H2O [extracellular space]. H2Ot5, no gene assigned.

Purine and Pyrimidine Biosynthesis
- S-Dihydroorotate + Menaquinone 8 -> Orotate + Menaquinol 8 in the cytosol. dihydroorotic acid (menaquinone-8) (EC 1.3.3.1), encoded by ATHE_RS06885 and ATHE_RS10470 and ATHE_RS06890.

poly(ribitol phosphate) wall teichoic acid biosynthesis I (B. subtilis)
- UDP-N-acetyl-D-mannosamine + Undecaprenyl diphospho N-acetyl-glucosamine <-> UDP + N-Acetyl-beta-D-mannosaminyl-1,4-N-acetyl-D- glucosaminyldiphosphoundecaprenol in the cytosol. UDP-N-acetyl-D-mannosamine:N-acetyl-beta-D-glucosaminyldiphosphoundecaprenol beta-1,4-N-acetylmannosaminyltransferase (EC 2.4.1.187), encoded by csaB.

Sulfur metabolism
- APS + FADH2 -> FAD + AMP + 2 H+ + Sulfite in the cytosol. AMP,sulfite:acceptor oxidoreductase (adenosine-5'-phosphosulfate-forming) (EC 1.8.99.2), encoded by ATHE_RS05960 and ATHE_RS05955.

superpathway of phospholipid biosynthesis I (bacteria)
- Glycerol-3-phosphate + strcoa -> CoA + 1-octadecanoyl-sn-glycerol 3-phosphate in the cytosol. acyl-CoA:sn-glycerol-3-phosphate 1-O-acyltransferase (EC 2.3.1.15), encoded by plsX and plsY and ATHE_RS10970.

Carbon fixation in photosynthetic organisms
- Sedoheptulose 1,7-bisphosphate <-> Glycerone-phosphate + D-Erythrose4-phosphate in the cytosol. Sedoheptulose 1,7-bisphosphate D-glyceraldehyde-3-phosphate-lyase (EC 4.1.2.-, 4.1.2.13), encoded by fba and ATHE_RS12035 and ATHE_RS10030.
- D-fructose-6-phosphate + Glyceraldehyde3-phosphate <-> D-Xylulose5-phosphate + D-Erythrose4-phosphate in the cytosol. D-Fructose 6-phosphate:D-glyceraldehyde-3-phosphate glycolaldehyde transferase (EC 2.2.1.1), encoded by ATHE_RS11725 or ATHE_RS10345 or ATHE_RS10350.

Peptidoglycan Metabolism
- ATP + NH3 + Undecaprenyl-diphospho-N-acetylmuramoyl-(N-acetylglucosamine)-L-alanyl-D-glutamyl-L-lysyl-D-alanyl-D-alanine -> ADP + Phosphate + H+ + Undecaprenyl-diphospho-N-acetylmuramoyl-(N-acetylglucosamine)-L-alanyl-D-glutaminyl-L-lysyl-D-alanyl-D-alanine in the cytosol. Undecaprenyl-diphospho-N-acetylmuramoyl-(N-acetylglucosamine)- (EC 6.3.1.2), encoded by glnA.

Aminobenzoate degradation
- H2O + Benzamide -> NH3 + Benzoate in the cytosol. Acylamide aminohydrolase (EC 3.5.1.4), encoded by ATHE_RS03130.
- H2O + 4-Nitrophenyl phosphate -> Phosphate + PNP in the cytosol. 4-Nitrophenyl phosphate phosphohydrolase (EC 3.1.3.1, 3.1.3.2, 3.1.3.41), encoded by ATHE_RS13910.

Naphthalene degradation
- Fumarate + 2-Methylnaphthalene -> Naphthyl-2-methyl-succinic acid in the cytosol. rxn04712 (EC 4.1.99.-), encoded by ATHE_RS13080 and ATHE_RS13085.

superpathway of chorismate metabolism
- H2O + GTP -> Formate + H+ + 7,8-Dihydroneopterin 3'-triphosphate in the cytosol. GTP 7,8-8,9-dihydrolase (EC 3.5.4.16), encoded by folE2.
- 1-4-Dihydroxy-2-naphthoate + Farnesylfarnesylgeraniol -> CO2 + PPi + 2-Demethylmenaquinol 8 in the cytosol. 1,4-dihydroxy-2-naphthoate octaprenyltransferase (EC 2.5.1.74), no gene assigned.

Citric Acid Cycle
- Fumarate + Menaquinol 8 <-> Succinate + Menaquinone 8 in the cytosol. fumarate reductase (EC 1.3.99.1), encoded by ATHE_RS10465 or ATHE_RS10465.
- Fumarate + 2-Demethylmenaquinol 8 <-> Succinate + 2-Demethylmenaquinone 8 in the cytosol. fumarate reductase (EC 1.3.99.1), encoded by ATHE_RS10465 or ATHE_RS10465.

rubber biosynthesis
- Isopentenyldiphosphate + Farnesyldiphosphate -> PPi + H+ + trans,trans,cis-Geranylgeranyl diphosphate in the cytosol. Farnesyl diphosphate:Isopentenyl diphosphate farnesyl cistransferase (EC 2.5.1.-), encoded by ATHE_RS09110.

Glutathione metabolism
- H2O + Cys-Gly <-> Glycine + L-Cysteine in the cytosol. L-cysteinylglycine dipeptidase (EC 3.4.11.1, 3.4.11.2, 3.4.11.23), encoded by map or ATHE_RS08500.
- L-Glutamate + Cys-Gly -> H2O + GSH in the cytosol. glutathione gamma-glutamylaminopeptidase (EC 2.3.2.2, 3.4.19.13), no gene assigned.

ATP biosynthesis
- ADP [cytosol] + Phosphate [cytosol] + 4 H+ [extracellular space] <-> H2O [cytosol] + ATP [cytosol] + 3 H+ [cytosol]. F(1)-ATPase (EC 3.6.3.14, 7.1.2.2), encoded by atpC and atpA and atpD and atpH and atpG.

adenosylcobalamin biosynthesis II (aerobic)
- S-Adenosyl-L-methionine + UroporphyrinogenIII <-> S-Adenosyl-homocysteine + H+ + Precorrin 1 in the cytosol. S-adenosyl-L-methionine:uroporphyrinogen-III C-methyltransferase (EC 2.1.1.107), encoded by cobA.
- S-Adenosyl-L-methionine + Precorrin 1 <-> S-Adenosyl-homocysteine + Precorrin 2 in the cytosol. S-adenosyl-L-methionine:precorrin-1 C-methyltransferase (EC 2.1.1.107), encoded by cobA.

Transport, extracellular
- H+ [extracellular space] + L-Lactate [extracellular space] <-> H+ [cytosol] + L-Lactate [cytosol]. L-lactate reversible transport via proton symport, encoded by ATHE_RS11860.
- Ca2+ [extracellular space] + H+ [cytosol] -> Ca2+ [cytosol] + H+ [extracellular space]. calcium transport in/out via proton antiporter (EC 2.A.19.-.-), no gene assigned.

Butanoate metabolism
- ATP + CoA + Acetoacetate -> PPi + AMP + H+ + Acetoacetyl-CoA in the cytosol. Acetoacetate:CoA ligase (AMP-forming) (EC 6.2.1.16), encoded by ATHE_RS03950.

aerobic respiration I (cytochrome c)
- NADH + H+ + Ubiquinone-8 -> NAD + Ubiquinol-8 in the cytosol. dihydronicotinamide adenine dinucleotide-coenzyme Q reductase (EC 1.6.5.2, 1.6.5.3, 1.6.5.9), encoded by ATHE_RS02635 and ATHE_RS07620.
- Succinate + Ubiquinone-8 <-> Fumarate + Ubiquinol-8 in the cytosol. fumarate reductase complex (i.e. FRD, involved in anaerobic respiration, repressed in aerobic respiration) (EC 1.3.5.1, 1.3.99.1), encoded by ATHE_RS10465 or ATHE_RS10465.

acetoin degradation
- NAD + CoA + ACTN <-> NADH + Acetyl-CoA + H+ + Acetaldehyde in the cytosol. acetyl-CoA:acetoin O-acetyltransferase (EC 2.3.1.190), encoded by ATHE_RS03505 and lpdA and ATHE_RS03495.

enterobacterial common antigen biosynthesis
- UDP-N-acetylglucosamine + Undecaprenylphosphate <-> UMP + Undecaprenyl diphospho N-acetyl-glucosamine in the cytosol. UDP-N-acetyl-D-glucosamine:undecaprenyl-phosphate N-acetyl-D-glucosamine phosphotransferase (EC 2.7.8.33), encoded by ATHE_RS04180.

beta-Alanine metabolism
- L-Aspartate + H+ -> CO2 + beta-Alanine in the cytosol. L-aspartate 1-carboxy-lyase (beta-alanine-forming) (EC 4.1.1.11, 4.1.1.15), encoded by panD.
- ATP + beta-Alanine + Pantoate -> PPi + AMP + 2 H+ + PAN in the cytosol. (R)-Pantoate:beta-alanine ligase (AMP-forming) (EC 6.3.2.1), encoded by panC.

long-chain fatty acid activation
- ATP + CoA + ocdca -> PPi + AMP + H+ + strcoa in the cytosol. acyl-coenzyme A ligase (EC 6.2.1.3), encoded by ATHE_RS03950.
- ATP + CoA + Myristic acid -> PPi + AMP + H+ + Myristoyl-CoA in the cytosol. acyl-coenzyme A ligase (EC 6.2.1.3), encoded by ATHE_RS03950.

Central Metabolism
- CO2 + H+ + Succinyl-CoA + Reducedferredoxin <-> CoA + 2-Oxoglutarate + Oxidizedferredoxin in the cytosol. 2-oxoglutarate synthase (rev) (EC 1.2.7.3), encoded by ATHE_RS05485 or ATHE_RS05495 or ATHE_RS05490 or ATHE_RS05480.

Carbon fixation pathways in prokaryotes
- Fumarate + FADH2 -> FAD + Succinate + H+ in the cytosol. Succinate:(acceptor) oxidoreductase (EC 1.3.99.1), encoded by ATHE_RS10465.

Glycerolipid metabolism
- NAD + Glycerol <-> NADH + H+ + D-Glyceraldehyde in the cytosol. Glycerol:NAD+ oxidoreductase (EC 1.1.1.-, 1.1.1.1, 1.1.1.21), encoded by ATHE_RS10460 and ATHE_RS11300.
- ATP + Glycerol -> ADP + H+ + Glycerol-3-phosphate in the cytosol. ATP:glycerol 3-phosphotransferase (EC 2.7.1.30), no gene assigned.

Channel-type facilitator
- H+ [extracellular space] + K+ [cytosol] <-> H+ [cytosol] + K+ [extracellular space]. potassium transport out via proton antiport (EC 2.A.37.-.-), encoded by ATHE_RS01180 or (ATHE_RS01190 and ATHE_RS01185).

Styrene degradation
- H2O + Acrylamide -> NH3 + Acrylate in the cytosol. AMID5 (EC 3.5.1.4), encoded by ATHE_RS03130.

Biosynthesis of siderophore group nonribosomal peptides
- Isochorismate -> Pyruvate + SALC in the cytosol. isochorismate pyruvate-lyase (salicylate-forming) (EC 4.2.99.21), encoded by ATHE_RS13080 and ATHE_RS13085.

Nucleotide Metabolism
- AMP + Triphosphate <-> ADP + PPi in the cytosol. adenylate kinase (Inorganic triphosphate), encoded by ATHE_RS08675.

superpathway of histidine, purine, and pyrimidine biosynthesis
- S-Dihydroorotate + Ubiquinone-8 -> Orotate + Ubiquinol-8 in the cytosol. (S)-dihydroorotate:quinone oxidoreductase (EC 1.3.3.1, 1.3.5.2), encoded by ATHE_RS06885 and ATHE_RS10470 and ATHE_RS06890.

Transport, Outer Membrane Porin
- K+ [extracellular space] <-> K+ [cytosol]. Potassium uptake (EC 1.A.1.-.-), encoded by ATHE_RS02835.

Tryptophan metabolism
- H2O + Indole-3-acetamide -> NH3 + Indoleacetate in the cytosol. Indole-3-acetamide amidohydrolase (EC 3.5.1.4), encoded by ATHE_RS03130.

sedoheptulose bisphosphate bypass
- ATP + Sedoheptulose7-phosphate <-> ADP + H+ + Sedoheptulose 1,7-bisphosphate in the cytosol. ATP:Sedoheptulose 7-phosphate 1-phosphotransferase (EC 2.7.1.11), encoded by ATHE_RS09170 and pfkA.

Fatty acid activation
- ATP + CoA + octadecenoate <-> PPi + AMP + Octadecenoyl-CoA in the cytosol. fatty-acid--CoA ligase (octadecenoate), encoded by ATHE_RS03950.

Threonine and Lysine Metabolism
- NADPH + NH3 + 2 H+ + tetrahydrodipicolinate -> NADP + meso-2,6-Diaminopimelate in the cytosol. diaminopimelate dehydrogenase, no gene assigned.

Fatty Acid Degradation
- 8 NADH + NADP + 9 Acetyl-CoA + 8 H2O2 + 8 H+ -> 8 H2O + 8 NAD + NADPH + 8 O2 + 8 CoA + Octadecenoyl-CoA in the cytosol. Fatty acid oxidation (double bond on even num. carbon), peroxisomal, no gene assigned.

Teichoic acid biosynthesis
- Isopentenyldiphosphate + all-trans-Hexaprenyl diphosphate -> PPi + H+ + all-trans-Heptaprenyl diphosphate in the cytosol. trans-hexaprenyltranstransferase (EC 2.5.1.-, 2.5.1.30), no gene assigned.

L-leucine degradation I
- NAD + CoA + 4MOP -> NADH + CO2 + Isovaleryl-CoA in the cytosol. 4-methyl-2-oxopentanoate:NAD+ oxidoreductase (CoA-mehtylpropanoylating) (EC 1.2.1.25), no gene assigned.

Fatty acid synthesis
- 7 H2O + 15 NADP + 9 CoA + 8 CO2 + octadecenoate -> 15 NADPH + Acetyl-CoA + 22 H+ + 8 Malonyl-CoA in the cytosol. b-ketoacyl synthetase (n-C18:1), no gene assigned.

L-isoleucine degradation I
- NAD + CoA + 3MOP -> NADH + CO2 + 2-Methylbutyryl-CoA in the cytosol. (S)-3-methyl-2-oxopentanoate:NAD+ 2-oxidoreductase (CoA-methylbutanoylating) (EC 1.2.1.-, 1.2.1.25), no gene assigned.

L-lysine biosynthesis I
- Pyruvate + L-Aspartate4-semialdehyde -> 2 H2O + H+ + Dihydrodipicolinate in the cytosol. L-Aspartate-4-semialdehyde hydro-lyase (adding pyruvate and cyclizing) (EC 4.2.1.52), no gene assigned.

Valine, leucine, and isoleucine metabolism
- NAD + 2-Isopropylmalate -> NADH + CO2 + 4MOP in the cytosol. 3-isopropylmalate dehydrogenase, no gene assigned.